Pathway: Sulfur relay system - Paenibacillus sp. lzh-N1
KEGG pathway plzh04122
Organism: Paenibacillus sp. lzh-N1 (Prokaryotes > Bacteria > Bacilli > Paenibacillus)
The steps and any description are KEGG's general ones. This genome's genes are matched to them by orthology.
Only part of this genome's gene assignments is listed here.
Class: Genetic Information Processing > Folding, sorting and degradation

Ubiquitin and ubiquitin-like proteins (Ubls) are signalling messengers that control many cellular functions, such as cell proliferation, apoptosis, and DNA repair. It is suggested that Ub-protein modification evolved from prokaryotic sulfurtransfer systems. Molybdenum cofactor (Moco) and thiamin are sulfur-containing cofactors whose biosynthesis includes a key sulfur transfer step that uses unique sulfur carrier proteins, MoaD and ThiS. Ubiquitin, MoaD, and ThiS are all structurally related proteins whose C-termini are activated through adenylation by homologous E1-like enzymes. s2T biosynthesis may share similar chemistry with Moco and thiamin synthesis. In Saccharomyces cerevisiae, Urm1 and Uba4 function as part of a ubl protein conjugation system, though they have sequence homology to bacterial sulfur-transfer enzymes and the ability to function in sulfur transfer.

Interactions and regulation (reference wiring, genes placed by orthology):
Key: -> activation, -| inhibition, => induced expression, =| repressed expression, --- binding, -+- dissociation, ..> indirect effect, -/- lost interaction, ... state change.
C0638_16640 [thiI] --- C0638_19500 [thiF]
thiS -> C0638_19500 [thiF]

Genes:
C0638_19500: thiamine biosynthesis protein ThiF [K03148; EC 2.7.7.73]
C0638_16640: tRNA 4-thiouridine(8) synthase ThiI [K03151; EC 2.8.1.4]
thiS (C0638_19490): sulfur carrier protein [K03154]
moaC (C0638_01715): cyclic pyranopterin monophosphate synthase [K03637; EC 4.6.1.17]
moaA (C0638_15470): GTP 3',8-cyclase [K03639; EC 4.1.99.22]
moaA (C0638_15995): GTP 3',8-cyclase [K03639; EC 4.1.99.22]
